AGORA2 Escherichia coli G58 1: Zeatin biosynthesis
Organism: Escherichia coli G58 1
3 reactions and 3 genes.

1. 2-Isopentenyl-diphosphate:ATP delta2-isopentenyltransferase
   ATP + Dimethylallyl diphosphate + H+ ⇌ Isopentenyladenosine-5-triphosphate + Diphosphate  (cytosol)
   Genes: BE95_RS06080 or WP_000764731.1

2. O-Acetyl-L-serine acetate-lyase (adding N6-substituted adenine)
   O-Acetyl-L-serine + trans-Zeatin ⇌ Acetate + H+ + Lupinate  (cytosol)
   Genes: WP_001109215.1

3. 2-Isopentenyl-diphosphate:ADP delta2-isopentenyltransferase
   ADP + Dimethylallyl diphosphate + H+ ⇌ Isopnetenyladenosine-5-diphosphate + Diphosphate  (cytosol)
   Genes: BE95_RS06080 or WP_000764731.1

Genes: BE95_RS06080, WP_000764731.1, WP_001109215.1